# Mycolic acid biosynthesis - Streptomyces sp. HU2014
KEGG pathway sthu00074
Organism: Streptomyces sp. HU2014 (Prokaryotes > Bacteria > Actinomycetota > Streptomyces)
Derived from the reference map by orthology, which does not show that the pathway is active here.
Only part of this genome's gene assignments is listed here.
Class: Metabolism > Lipid metabolism

Reactions
  Long-chain trans-2-enoyl-[acyl-carrier protein] => Long-chain acyl-[acyl-carrier protein]. Long-chain acyl-[acyl-carrier protein] + NAD+ <=> Long-chain trans-2-enoyl-[acyl-carrier protein] + NADH + H+ (R13261, EC 1.3.1.118). Catalysed by meromycolic acid enoyl-[acyl-carrier protein] reductase: fabI (M1P56_07775).
  Very-long-chain trans-2-enoyl-[acyl-carrier protein] => Very-long-chain acyl-[acyl-carrier protein]. Very-long-chain acyl-[acyl-carrier protein] + NAD+ <=> Very-long-chain trans-2-enoyl-[acyl-carrier protein] + NADH + H+ (R13265, EC 1.3.1.118). Catalysed by meromycolic acid enoyl-[acyl-carrier protein] reductase: fabI.
  Ultra-long-chain mono-unsaturated trans-2-enoyl-[acyl-carrier protein] => Ultra-long-chain mono-unsaturated acyl-[acyl-carrier protein]. Ultra-long-chain mono-unsaturated acyl-[acyl-carrier protein] + NAD+ <=> Ultra-long-chain mono-unsaturated trans-2-enoyl-[acyl-carrier protein] + NADH + H+ (R13269, EC 1.3.1.118). Catalysed by meromycolic acid enoyl-[acyl-carrier protein] reductase: fabI.
  Ultra-long-chain di-unsaturated trans-2-enoyl-[acyl-carrier protein] => Ultra-long-chain di-unsaturated acyl-[acyl-carrier protein]. Ultra-long-chain di-unsaturated acyl-[acyl-carrier protein] + NAD+ <=> Ultra-long-chain di-unsaturated trans-2-enoyl-[acyl-carrier protein] + NADH + H+ (R13273, EC 1.3.1.118). Catalysed by meromycolic acid enoyl-[acyl-carrier protein] reductase: fabI.
  Apo-[acyl-carrier protein] => Acyl-carrier protein. CoA + Apo-[acyl-carrier protein] <=> Adenosine 3',5'-bisphosphate + Acyl-carrier protein (R01625, EC 2.7.8.7). Catalysed by enterobactin synthetase component D / holo-[acyl-carrier protein] synthase: M1P56_33385.
